One subsystem of KBase model GCF_000270245.1, a genome-scale metabolic model of Microlunatus phosphovorus NM-1: 15 reactions and 29 genes.
The model file names no subsystems; reactions are grouped by the subsystem or pathway that their identifiers have in BiGG, VMH, KEGG or MetaCyc, so a group may be only a fragment of its pathway.

- H2O + CELB => 2 beta-D-Glucose in the cytosol. cellobiose glucohydrolase (EC 3.2.1.21), encoded by (MLP_RS18355 and MLP_RS04375 and MLP_RS03775 and MLP_RS03360 and MLP_RS04420 and MLP_RS14210) or (MLP_RS13365 and MLP_RS11995). KEGG R06092.
- H2O + Trehalose 6-phosphate => Phosphate + TRHL in the cytosol. Trehalose-6-phosphate phosphohydrolase (EC 3.1.3.12), encoded by MLP_RS16185. KEGG R06228.
- Maltose <=> TRHL in the cytosol. Maltose alpha-D-glucosylmutase (EC 5.4.99.16), encoded by MLP_RS14355 and MLP_RS02165. KEGG R06218.
- Phosphate + TRHL <=> D-Glucose + beta-D-Glucose 1-phosphate in the cytosol. alpha,alpha-Trehalose:orthophosphate beta-D-glucosyltransferase (EC 2.4.1.64), encoded by MLP_RS22930 and MLP_RS21600. KEGG R06053.
- Maltose + Maltotetraose <=> D-Glucose + Maltopentaose in the cytosol. Amylomaltase (maltotetraose) (EC 2.4.1.25, 2.4.1.8, 3.2.1.20), encoded by MLP_RS00285 and MLP_RS07410.
- Phosphate + Maltose <=> D-Glucose + beta-D-Glucose 1-phosphate in the cytosol. Maltose:phosphate 1-beta-D-glucosyltransferase (EC 2.4.1.8), encoded by MLP_RS22930 and MLP_RS21600. KEGG R06040.
- Maltose + Maltopentaose <=> D-Glucose + Maltohexaose in the cytosol. Amylomaltase (maltopentaose) (EC 2.4.1.25, 2.4.1.8, 3.2.1.20), encoded by MLP_RS00285 and MLP_RS07410.
- Maltose + Amylotriose <=> D-Glucose + Maltotetraose in the cytosol. Amylomaltase (maltotriose) (EC 2.4.1.25, 2.4.1.8, 3.2.1.20), encoded by MLP_RS00285 and MLP_RS07410.
- H2O + Amylotriose <=> D-Glucose + Maltose in the cytosol. Maltodextrin glucosidase (maltotriose) (EC 2.4.1.8, 3.2.1.20), encoded by MLP_RS09400 and MLP_RS24055.
- H2O + Maltose => 2 D-Glucose in the cytosol. maltose glucohydrolase (EC 3.2.1.20), encoded by (MLP_RS09400 and MLP_RS24055) or (MLP_RS26030 and MLP_RS06585 and MLP_RS08455 and MLP_RS06580) or (MLP_RS02695 and MLP_RS03095). KEGG R06084.
- beta-D-Glucose 1-phosphate <=> beta-D-Glucose 6-phosphate in the cytosol. beta-D-Glucose 1-phosphate 1,6-phosphomutase (EC 5.4.2.6), encoded by MLP_RS22935. KEGG R02728.
- H2O + 6-Phosphosucrose <=> D-glucose-6-phosphate + D-Fructose in the cytosol. Sucrose 6-phosphate fructohydrolase (EC 3.2.1.26), encoded by MLP_RS03190 and MLP_RS03185. KEGG R03921.
- Phosphate + Sucrose <=> D-Fructose + Glucose-1-phosphate in the cytosol. sucrose:phosphate alpha-D-glucosyltransferase (EC 2.4.1.7), encoded by MLP_RS00905 and MLP_RS22895. KEGG R06034.
- ATP + Glucose-1-phosphate <=> PPi + ADPglucose in the cytosol. ATP:alpha-D-glucose-1-phosphate adenylyltransferase (EC 2.7.7.27), encoded by MLP_RS20795. KEGG R00948.
- H2O + CELB => 2 D-Glucose in the cytosol. cellobiose glucohydrolase (EC 3.2.1.21, 3.2.1.74), encoded by MLP_RS18355 and MLP_RS03775 and MLP_RS04375 and MLP_RS03360 and MLP_RS04420 and MLP_RS14210. KEGG R06104.

Genes: MLP_RS09400, MLP_RS24055, MLP_RS26030, MLP_RS06585, MLP_RS08455, MLP_RS06580, MLP_RS02695, MLP_RS03095, MLP_RS00285, MLP_RS07410, MLP_RS14355, MLP_RS02165, MLP_RS20795, MLP_RS22930, MLP_RS21600, MLP_RS18355, MLP_RS04375, MLP_RS03775, MLP_RS03360, MLP_RS04420, MLP_RS14210, MLP_RS13365, MLP_RS11995, MLP_RS16185, MLP_RS22935, MLP_RS03190, MLP_RS03185, MLP_RS00905, MLP_RS22895

Subsystem: Starch and sucrose metabolism